One subsystem of iPfal17 (maureencarey/paradigm), a genome-scale metabolic model of an organism or community that the file does not name: 26 reactions and 24 genes.

1. aldehyde reductase, EC 1.1.1.21
   D_Glyceraldehyde + H + Nicotinamide adenine dinucleotide phosphate reduced ⇌ Glycerol + Nicotinamide adenine dinucleotide phosphate  (cytoplasm)
   Genes: MAL13P1_324

2. glycerol kinase, EC 2.7.1.30
   ATP + Glycerol → ADP + Glycerol 3 phosphate + H  (cytoplasm)
   Genes: PF13_0269

3. G3PD_mt, EC 1.1.5.3, 1.1.5.4
   Glycerol 3 phosphate [cytoplasm] + Ubiquinone_8 [mitochondria] → Dihydroxyacetone_phosphate [cytoplasm] + Ubiquinol_8 [mitochondria]
   Genes: PFC0275w

4. Fructose-bisphosphate aldolase, EC 4.1.2.13
   D Fructose 1 6 bisphosphate ⇌ Dihydroxyacetone_phosphate + Glyceraldehyde 3 phosphate  (cytoplasm)
   Genes: PF14_0425

5. Triose-phosphate isomerase, EC 5.3.1.1
   Dihydroxyacetone_phosphate ⇌ Glyceraldehyde 3 phosphate  (cytoplasm)
   Genes: PF14_0378

6. glyceraldehyde-3-phosphate dehydrogenase (phosphorylating), EC 1.2.1.12
   Glyceraldehyde 3 phosphate + Nicotinamide adenine dinucleotide + Phosphate ⇌ 3 Phospho D glyceroyl phosphate + H + Nicotinamide adenine dinucleotide reduced  (cytoplasm)
   Genes: PF14_0598

7. Phosphoglycerate kinase, EC 2.7.2.3
   3 Phospho D glyceroyl phosphate + ADP → 3 Phospho D glycerate + ATP  (cytoplasm)
   Genes: (PFI1105w) or (MAL13P1.40)

8. Phosphoglycerate mutase, EC 5.4.2.1
   D Glycerate 2 phosphate ⇌ 3 Phospho D glycerate  (cytoplasm)
   Genes: (PF11_0208) or (PFD0660w) or (PFC0430w)

9. Glycerol 3 phosphate dehydrogenase  NAD, EC 1.1.1.8
   Dihydroxyacetone_phosphate + H + Nicotinamide adenine dinucleotide reduced → Glycerol 3 phosphate + Nicotinamide adenine dinucleotide  (cytoplasm)
   Genes: (PFL0780w) or (PF11_0157)

10. phosphopyruvate hydratase, EC 4.2.1.11
   D Glycerate 2 phosphate ⇌ H2O + Phosphoenolpyruvate  (cytoplasm)
   Genes: PF10_0155

11. Pyruvate kinase, EC 2.7.1.40
   ADP + H + Phosphoenolpyruvate → ATP + Pyruvate  (cytoplasm)
   Genes: PFF1300w

12. L-lactate dehydrogenase, EC 1.1.1.27
   L_Lactate + Nicotinamide adenine dinucleotide ⇌ H + Nicotinamide adenine dinucleotide reduced + Pyruvate  (cytoplasm)
   Genes: (PF13_0141) or (PF13_0144)

13. hexokinase, EC 2.7.1.1
   ATP + D_Glucose → ADP + D Glucose 6 phosphate + H  (cytoplasm)
   Genes: PFF1155w

14. Glucose-6-phosphate isomerase, EC 5.3.1.9
   D Glucose 6 phosphate ⇌ D Fructose 6 phosphate  (cytoplasm)
   Genes: PF14_0341

15. 6-phosphofructokinase, EC 2.7.1.11
   ATP + D Fructose 6 phosphate → ADP + D Fructose 1 6 bisphosphate + H  (cytoplasm)
   Genes: (PF11_0294) or (PFI0755c)

16. Phosphoglucomutase, EC 5.4.2.2
   D Glucose 1 phosphate ⇌ D Glucose 6 phosphate  (cytoplasm)
   Genes: PF10_0122

17. Triose-phosphate isomerase, EC 5.3.1.1
   Dihydroxyacetone_phosphate ⇌ Glyceraldehyde 3 phosphate  (apicoplast)
   Genes: PFC0831w

18. glycerol-3-phosphate dehydrogenase (NAD+), EC 1.1.1.8
   Dihydroxyacetone_phosphate + H + Nicotinamide adenine dinucleotide reduced → Glycerol 3 phosphate + Nicotinamide adenine dinucleotide  (apicoplast)
   Genes: PF11_0157

19. hexokinase, EC 2.7.1.1
   ATP + D_Fructose → ADP + D Fructose 6 phosphate + H  (cytoplasm)
   Genes: PFF1155w

20. pyruvate kinase, EC 2.7.1.40
   ADP + H + Phosphoenolpyruvate → ATP + Pyruvate  (apicoplast)
   Genes: PF10_0363

21. hexokinase, EC 2.7.1.1
   ATP + D_Mannose → ADP + H + D Mannose 6 phosphate  (cytoplasm)
   Genes: PFF1155w

22. Phosphoglucomutase, EC 5.4.2.2
   alpha D Ribose 1 phosphate ⇌ alpha D Ribose 5 phosphate  (cytoplasm)
   Genes: PF10_0122

23. D sorbitol reductase, EC 1.1.1.21
   D_Glucose + H + Nicotinamide adenine dinucleotide phosphate → Nicotinamide adenine dinucleotide phosphate reduced + D_Sorbitol  (cytoplasm)
   Genes: MAL13P1_324

24. D-Lactaldehyde:NAD+ 1-oxidoreductase, EC 1.1.1.21
   H + Methylglyoxal + Nicotinamide adenine dinucleotide phosphate reduced ⇌ Nicotinamide adenine dinucleotide phosphate + lald_D  (cytoplasm)
   Genes: MAL13P1_324

25. PYK[ap]2, EC 2.7.1.40
   H + Phosphoenolpyruvate + gdp → Pyruvate + gtp  (apicoplast)
   Genes: PF10_0363

26. Phosphofructokinase, EC 2.7.1.11
   ATP + tag6p_D → ADP + H + tagdp_D  (cytoplasm)
   Genes: (PF11_0294) or (PFI0755c)

Genes: MAL13P1_324, PF10_0155, PF14_0425, PF14_0598, PF13_0269, PFF1155w, PF13_0141, PF13_0144, PF11_0294, PFI0755c, PF14_0341, PF10_0122, PF14_0378, PFC0831w, PF11_0157, PF10_0363, PFF1300w, PF11_0208, PFD0660w, PFC0430w, PFI1105w, MAL13P1.40, PFC0275w, PFL0780w

Subsystem: Carbohydrates Glycolysis